# De Novo Triacylglycerol Biosynthesis TG(i-22:0/a-21:0/a-13:0) (SMP0042056, PW042960)

Organism: Homo sapiens
Category: Metabolic

## Summary
A triglyceride (TG, triacylglycerol, TAG, or triacylglyceride) is an ester derived from glycerol and three fatty acids. Triglycerides are the main constituents of body fat in humans and other animals, as well as vegetable fat. They are also present in the blood to enable the bidirectional transference of adipose fat and blood glucose from the liver, and are a major component of human skin oils. (Wikipedia) De novo biosynthesis of triglycerides is also known as the phosphatidic acid pathway, and it is mainly associated with the liver and adipose tissue. All membrane-localized enzymes are coloured dark green in the image. First, dihydroxyacetone phosphate (or glycerone phosphate) from glycolysis is used by the cytosolic enzyme glycerol-3-phosphate dehydrogenase [NAD(+)] to synthesize sn-glycerol 3-phosphate. Second, the mitochondrial outer membrane enzyme glycerol-3-phosphate acyltransferase esterifies an acyl-group to the sn-1 position of sn-glycerol 3-phosphate to form 1-acyl-sn-glycerol 3-phosphate (lysophosphatidic acid or LPA). The next three steps are localized to the endoplasmic reticulum membrane. The enzyme 1-acyl-sn-glycerol-3-phosphate acyltransferase converts LPA into phosphatidic acid (1,2-diacyl-sn-glycerol 3-phosphate) by esterifying an acyl-group to the sn-2 position of the glycerol backbone. Next, magnesium-dependent phosphatidate phosphatase catalyzes the conversion of phosphatidic acid into diacylglycerol. Last, the enzyme diacylglycerol O-acyltransferase synthesizes triacylglycerol from diacylglycerol and a fatty acyl-CoA.

## Reactions and transport
1. NADH + Dihydroxyacetone phosphate + Hydrogen Ion => NAD + Glycerol 3-phosphate; catalysed by Glycerol-3-phosphate dehydrogenase [NAD(+)], cytoplasmic (GPD1)
2. Isodocosanoyl-CoA + Glycerol 3-phosphate => Coenzyme A + LPA(i-22:0/0:0); catalysed by Glycerol-3-phosphate acyltransferase 1, mitochondrial (GPAM)
3. Anteisoheneicosanoyl-CoA + LPA(i-22:0/0:0) => Coenzyme A + PA(i-22:0/a-21:0); catalysed by 1-acyl-sn-glycerol-3-phosphate acyltransferase alpha (AGPAT1)
4. Water + PA(i-22:0/a-21:0) => DG(i-22:0/a-21:0/0:0) + Phosphate; catalysed by Phosphatidate phosphatase LPIN1 (LPIN1)
5. DG(i-22:0/a-21:0/0:0) + Anteisotridecanoyl-CoA => Coenzyme A + TG(i-22:0/a-21:0/a-13:0); catalysed by Diacylglycerol O-acyltransferase 1 (DGAT1)

## Linked pathways
Glycolysis via Dihydroxyacetone phosphate

## Proteins
Glycerol-3-phosphate acyltransferase 1, mitochondrial (GPAM, Q9HCL2); Glycerol-3-phosphate dehydrogenase [NAD(+)], cytoplasmic (GPD1, P21695); 1-acyl-sn-glycerol-3-phosphate acyltransferase alpha (AGPAT1, Q99943); Diacylglycerol O-acyltransferase 1 (DGAT1, O75907); Phosphatidate phosphatase LPIN1 (LPIN1, Q14693)

## Metabolites
Anteisoheneicosanoyl-CoA; Anteisotridecanoyl-CoA; Coenzyme A; DG(i-22:0/a-21:0/0:0); Dihydroxyacetone phosphate; Glycerol 3-phosphate; Hydrogen Ion; Isodocosanoyl-CoA; LPA(i-22:0/0:0); NAD; NADH; PA(i-22:0/a-21:0); Phosphate; TG(i-22:0/a-21:0/a-13:0); Water

## References
PMID 18238778, PMID 21873652, PMID 16214399, PMID 8944226, PMID 24549054, PMID 7772607, PMID 14702039, PMID 17974005